Vitamin B12 and protoheme metabolism in an organism or community that the file does not name
Subsystem of SRR9222232.asm1 (Gibbons-Lab/2021_microbiome_course_data), a genome-scale metabolic model of an organism or community that the file does not name. It holds 3 reactions and 3 genes.
The model file names no subsystems; reactions are grouped by the subsystem or pathway that their identifiers have in BiGG, VMH, KEGG or MetaCyc, so a group may be only a fragment of its pathway.

1. GDOCBIK
   Adenosyl cobinamide + GTP <-> Adenosyl cobinamide phosphate + GDP + H+  (cytosol)
   Genes: k79_70_55

2. SAMU3
   S-Adenosyl-L-methionine + 7 H+ + Uroporphyrinogen III -> S-Adenosyl-L-homocysteine + Precorrin-1  (cytosol)
   Genes: k79_77_5 or k79_77_7

3. ALMPC
   S-Adenosyl-L-methionine + Precorrin-1 -> S-Adenosyl-L-homocysteine + Dihydrosirohydrochlorin + 8 H+  (cytosol)
   Genes: k79_77_5

Genes: k79_77_5, k79_70_55, k79_77_7